One subsystem of Generated by homology with MetaCyc database (JunGeng/Microbiota-D3), a genome-scale metabolic model of Blautia obeum ATCC 29174: 8 reactions and 9 genes.

- ATP + beta-D-fructofuranose 6-phosphate -> ADP + beta-D-fructose 1,6-bisphosphate + H+ in the system. 6-phosphofructokinase;6-phosphofructose kinase (EC 2.7.1.11), encoded by pfkA or NQ503_RS02375. Rhea 16110; KEGG R00756.
- beta-D-fructose 1,6-bisphosphate <-> glycerone phosphate + D-glyceraldehyde 3-phosphate in the system. fructose-bisphosphate aldolase;fructose-1,6-bisphosphate aldolase;D-fructose-1,6-bisphosphate D-glyceraldehyde-3-phosphate-lyase (glycerone-phosphate-forming);fructose bisphosphate aldolase;D-fructose 1,6-bisphosphate aldolase (EC 4.1.2.13), encoded by fba. Rhea 14732; KEGG R01068.
- D-glyceraldehyde 3-phosphate <-> glycerone phosphate in the system. triose phosphate isomerase;D-glyceraldehyde-3-phosphate aldose-ketose-isomerase;triosephosphate isomerase;triose-phosphate isomerase (EC 5.3.1.1), encoded by tpiA or NQ503_RS04855. Rhea 18588; KEGG R01015.
- D-glyceraldehyde 3-phosphate + NAD+ + phosphate <-> 3-phospho-D-glyceroyl-phosphate + NADH + H+ in the system. glyceraldehyde-3-phosphate dehydrogenase;NAD-dependent glyceraldehyde-3-phosphate dehydrogenase;NAD+-dependent glyceraldehyde-3-phosphate dehydrogenase;glyceraldehyde 3-phosphate dehydrogenase (EC 1.2.1.12), encoded by gap. Rhea 10303; KEGG R01061.
- ATP + 3-phospho-D-glycerate <-> ADP + 3-phospho-D-glyceroyl-phosphate in the system. phosphoglycerate kinase;3-phosphoglycerate kinase (EC 2.7.2.3), encoded by NQ503_RS04855. Rhea 14804; KEGG R01512.
- 2-phospho-D-glycerate <-> 3-phospho-D-glycerate in the system. 2,3-bisphosphoglycerate-independent phosphoglycerate mutase;2,3-bisphosphoglycerate-dependent phosphoglycerate mutase;cofactor-independent phosphoglycerate mutase (EC 5.4.2.12), encoded by gpmI. Rhea 15904; KEGG R01518.
- 2-phospho-D-glycerate <-> phosphoenolpyruvate + H2O in the system. enolase;phosphoglycerate enolase;phosphopyruvate hydratase (EC 4.2.1.11), encoded by eno or eno. Rhea 10167; KEGG R00658.
- ADP + phosphoenolpyruvate + H+ -> ATP + pyruvate in the system. pyruvate kinase (EC 2.7.1.40), encoded by pyk. Rhea 18157; KEGG R00200.

Genes: gap, fba, pfkA, NQ503_RS02375, gpmI, eno, tpiA, NQ503_RS04855, pyk

Subsystem: glycolysis II (from fructose 6-phosphate)